One subsystem of blankName (saracardoso/Metabolic_Models), a genome-scale metabolic model of Homo sapiens: 62 reactions and 8 genes.

1. MAR00154, EC 3.1.2.2
   H2O + propanoyl-CoA -> CoA + H+ + propanoate  (cytosol)
   Genes: ACOT7 or ACOT2 or ACOT9 or BAAT or ACOT4 or ACOT1 or ACOT6
   Evidence: PMID 11013297, 11013297
   Rhea 40104, 40103

2. MAR00189, EC 3.1.2.2
   H2O + lauroyl-CoA -> CoA + H+ + lauric acid  (cytosol)
   Genes: ACOT7 or ACOT2 or BAAT or ACOT4 or ACOT1 or ACOT6

3. MAR00193, EC 3.1.2.2
   H2O + tridecanoyl-CoA -> CoA + H+ + tridecylic acid  (cytosol)
   Genes: ACOT7 or ACOT2 or BAAT or ACOT4 or ACOT1 or ACOT6 Closed in the default model.

4. MAR00197, EC 3.1.2.2
   H2O + myristoyl-CoA -> CoA + H+ + myristic acid  (cytosol)
   Genes: ACOT7 or ACOT2 or BAAT or ACOT4 or ACOT1 or ACOT6 Closed in the default model.

5. MAR00201, EC 3.1.2.2
   (9E)-tetradecenoyl-CoA + H2O -> (9E)-tetradecenoic acid + CoA + H+  (cytosol)
   Genes: ACOT7 or ACOT2 or BAAT or ACOT4 or ACOT1 or ACOT6 Closed in the default model.

6. MAR00206, EC 3.1.2.2
   (7Z)-tetradecenoyl-CoA + H2O -> (7Z)-tetradecenoic acid + CoA + H+  (cytosol)
   Genes: ACOT7 or ACOT2 or BAAT or ACOT4 or ACOT1 or ACOT6 Closed in the default model.

7. MAR00210, EC 3.1.2.2
   5-tetradecenoyl-CoA + H2O -> CoA + H+ + physeteric acid  (cytosol)
   Genes: ACOT7 or ACOT2 or BAAT or ACOT4 or ACOT1 or ACOT6

8. MAR00214, EC 3.1.2.2
   H2O + pentadecanoyl-CoA -> CoA + H+ + pentadecylic acid  (cytosol)
   Genes: ACOT7 or ACOT2 or BAAT or ACOT4 or ACOT1 or ACOT6 Closed in the default model.

9. MAR00223, EC 3.1.2.2
   H2O + palmitoyl-CoA -> CoA + H+ + palmitate  (cytosol)
   Genes: ACOT7 or ACOT2 or BAAT or ACOT4 or ACOT1 or ACOT6
   KEGG R01274 Closed in the default model.

10. MAR00230, EC 3.1.2.2
   H2O + palmitoleoyl-CoA -> CoA + H+ + palmitolate  (cytosol)
   Genes: ACOT7 or ACOT2 or BAAT or ACOT4 or ACOT1 or ACOT6 Closed in the default model.

11. MAR00234, EC 3.1.2.2
   7-hexadecenoyl-CoA + H2O -> 7-palmitoleic acid + CoA + H+  (cytosol)
   Genes: ACOT7 or ACOT2 or BAAT or ACOT4 or ACOT1 or ACOT6 Closed in the default model.

12. MAR00238, EC 3.1.2.2
   H2O + heptadecanoyl-CoA -> CoA + H+ + margaric acid  (cytosol)
   Genes: ACOT7 or ACOT2 or BAAT or ACOT4 or ACOT1 or ACOT6 Closed in the default model.

13. MAR00242, EC 3.1.2.2
   (10Z)-heptadecenoyl-CoA + H2O -> (10Z)-heptadecenoic acid + CoA + H+  (cytosol)
   Genes: ACOT7 or ACOT2 or BAAT or ACOT4 or ACOT1 or ACOT6 Closed in the default model.

14. MAR00246, EC 3.1.2.2
   9-heptadecenoyl-CoA + H2O -> 9-heptadecylenic acid + CoA + H+  (cytosol)
   Genes: ACOT7 or ACOT2 or BAAT or ACOT4 or ACOT1 or ACOT6 Closed in the default model.

15. MAR00250, EC 3.1.2.2
   H2O + stearoyl-CoA -> CoA + H+ + stearate  (cytosol)
   Genes: ACOT7 or ACOT2 or BAAT or ACOT4 or ACOT1 or ACOT6
   Evidence: PMID 10092594, 9153233, 16103133, 16940157, 16103133, 16940157, 10578051, 16103133, 16940157, 16103133, 16940157, 16103133, 16940157, 16940157
   KEGG R08174; MetaNetX MNXR99133 Closed in the default model.

16. MAR00256, EC 3.1.2.2
   (13Z)-octadecenoyl-CoA + H2O -> (13Z)-octadecenoic acid + CoA + H+  (cytosol)
   Genes: ACOT7 or ACOT2 or BAAT or ACOT4 or ACOT1 or ACOT6 Closed in the default model.

17. MAR00260, EC 3.1.2.2
   cis-vaccenoyl-CoA + H2O -> cis-vaccenic acid + CoA + H+  (cytosol)
   Genes: ACOT7 or ACOT2 or BAAT or ACOT4 or ACOT1 or ACOT6

18. MAR00264, EC 3.1.2.2
   H2O + oleoyl-CoA -> CoA + H+ + oleate  (cytosol)
   Genes: ACOT7 or ACOT2 or BAAT or ACOT4 or ACOT1 or ACOT6
   MetaNetX MNXR99134 Closed in the default model.

19. MAR00268, EC 3.1.2.2
   (9E)-octadecenoyl-CoA + H2O -> CoA + elaidate + H+  (cytosol)
   Genes: ACOT7 or ACOT2 or BAAT or ACOT4 or ACOT1 or ACOT6

20. MAR00272, EC 3.1.2.2
   (7Z)-octadecenoyl-CoA + H2O -> (7Z)-octadecenoic acid + CoA + H+  (cytosol)
   Genes: ACOT7 or ACOT2 or BAAT or ACOT4 or ACOT1 or ACOT6 Closed in the default model.

21. MAR00276, EC 3.1.2.2
   (6Z,9Z)-octadecadienoyl-CoA + H2O -> (6Z,9Z)-octadecadienoic acid + CoA + H+  (cytosol)
   Genes: ACOT7 or ACOT2 or BAAT or ACOT4 or ACOT1 or ACOT6 Closed in the default model.

22. MAR00280, EC 3.1.2.2
   H2O + nonadecanoyl-CoA -> CoA + H+ + nonadecylic acid  (cytosol)
   Genes: ACOT7 or ACOT2 or BAAT or ACOT4 or ACOT1 or ACOT6 Closed in the default model.

23. MAR00284, EC 3.1.2.2
   eicosanoyl-CoA + H2O -> CoA + eicosanoate + H+  (cytosol)
   Genes: ACOT7 or ACOT2 or BAAT or ACOT4 or ACOT1 or ACOT6
   Evidence: PMID 10092594, 9153233, 16103133, 16940157, 16103133, 16940157, 10578051, 16103133, 16940157, 16103133, 16940157, 16103133, 16940157, 16940157
   Rhea 40148, 40147; KEGG R08175; MetaNetX MNXR103462

24. MAR00290, EC 3.1.2.2
   (13Z)-eicosenoyl-CoA + H2O -> (13Z)-eicosenoic acid + CoA + H+  (cytosol)
   Genes: ACOT7 or ACOT2 or BAAT or ACOT4 or ACOT1 or ACOT6 Closed in the default model.

25. MAR00294, EC 3.1.2.2
   (11Z)-eicosenoyl-CoA + H2O -> cis-gondoic acid + CoA + H+  (cytosol)
   Genes: ACOT7 or ACOT2 or BAAT or ACOT4 or ACOT1 or ACOT6
   KEGG R08186; MetaNetX MNXR103844 Closed in the default model.

26. MAR00298, EC 3.1.2.2
   9-eicosenoyl-CoA + H2O -> 9-eicosenoic acid + CoA + H+  (cytosol)
   Genes: ACOT7 or ACOT2 or BAAT or ACOT4 or ACOT1 or ACOT6 Closed in the default model.

27. MAR00302, EC 3.1.2.2
   (8Z,11Z)-eicosadienoyl-CoA + H2O -> 8,11-eicosadienoic acid + CoA + H+  (cytosol)
   Genes: ACOT7 or ACOT2 or BAAT or ACOT4 or ACOT1 or ACOT6 Closed in the default model.

28. MAR00306, EC 3.1.2.2
   (5Z,8Z,11Z)-eicosatrienoyl-CoA + H2O -> CoA + H+ + mead acid  (cytosol)
   Genes: ACOT7 or ACOT2 or BAAT or ACOT4 or ACOT1 or ACOT6 Closed in the default model.

29. MAR00310, EC 3.1.2.2
   H2O + heneicosanoyl-CoA -> CoA + H+ + henicosanoic acid  (cytosol)
   Genes: ACOT7 or ACOT2 or BAAT or ACOT4 or ACOT1 or ACOT6 Closed in the default model.

30. MAR00314, EC 3.1.2.2
   docosanoyl-CoA + H2O -> behenic acid + CoA + H+  (cytosol)
   Genes: ACOT7 or ACOT2 or BAAT or ACOT4 or ACOT1 or ACOT6
   Evidence: PMID 10092594, 9153233, 16103133, 16940157, 16103133, 16940157, 10578051, 16103133, 16940157, 16103133, 16940157, 16103133, 16940157, 16940157
   KEGG R08184; MetaNetX MNXR103463 Closed in the default model.

31. MAR00320, EC 3.1.2.2
   (13Z)-docosenoyl-CoA + H2O -> cis-erucic acid + CoA + H+  (cytosol)
   Genes: ACOT7 or ACOT2 or BAAT or ACOT4 or ACOT1 or ACOT6
   KEGG R08187; MetaNetX MNXR103845 Closed in the default model.

32. MAR00324, EC 3.1.2.2
   (11Z)-docosenoyl-CoA + H2O -> cis-cetoleic acid + CoA + H+  (cytosol)
   Genes: ACOT7 or ACOT2 or BAAT or ACOT4 or ACOT1 or ACOT6 Closed in the default model.

33. MAR00328, EC 3.1.2.2
   H2O + tricosanoyl-CoA -> CoA + H+ + tricosanoic acid  (cytosol)
   Genes: ACOT7 or ACOT2 or BAAT or ACOT4 or ACOT1 or ACOT6 Closed in the default model.

34. MAR00332, EC 3.1.2.2
   H2O + tetracosanoyl-CoA -> CoA + H+ + lignocerate  (cytosol)
   Genes: ACOT7 or ACOT2 or BAAT or ACOT4 or ACOT1 or ACOT6
   Evidence: PMID 10092594, 9153233, 16103133, 16940157, 16103133, 16940157, 10578051, 16103133, 16940157, 16103133, 16940157, 16103133, 16940157, 16940157
   KEGG R08185; MetaNetX MNXR103464, MNXR111757 Closed in the default model.

35. MAR00338, EC 3.1.2.2
   (15Z)-tetracosenoyl-CoA + H2O -> CoA + H+ + nervonic acid  (cytosol)
   Genes: ACOT7 or ACOT2 or BAAT or ACOT4 or ACOT1 or ACOT6
   KEGG R08188; MetaNetX MNXR103843 Closed in the default model.

36. MAR00342, EC 3.1.2.2
   H2O + hexacosanoyl-CoA -> cerotic acid + CoA + H+  (cytosol)
   Genes: ACOT7 or ACOT2 or BAAT or ACOT4 or ACOT1 or ACOT6 Closed in the default model.

37. MAR00346, EC 3.1.2.2
   H2O + hexacosenoyl-CoA -> CoA + H+ + ximenic acid  (cytosol)
   Genes: ACOT7 or ACOT2 or BAAT or ACOT4 or ACOT1 or ACOT6 Closed in the default model.

38. MAR00350, EC 3.1.2.2
   H2O + linolenoyl-CoA -> CoA + H+ + linolenate  (cytosol)
   Genes: ACOT7 or ACOT2 or BAAT or ACOT4 or ACOT1 or ACOT6
   KEGG R08178 Closed in the default model.

39. MAR00354, EC 3.1.2.2
   (6Z,9Z,12Z,15Z)-octadecatetraenoyl-CoA + H2O -> CoA + H+ + stearidonic acid  (cytosol)
   Genes: ACOT7 or ACOT2 or BAAT or ACOT4 or ACOT1 or ACOT6 Closed in the default model.

40. MAR00358, EC 3.1.2.2
   (8Z,11Z,14Z,17Z)-eicosatetraenoyl-CoA + H2O -> CoA + H+ + omega-3-arachidonic acid  (cytosol)
   Genes: ACOT7 or ACOT2 or BAAT or ACOT4 or ACOT1 or ACOT6 Closed in the default model.

41. MAR00362, EC 3.1.2.2
   (5Z,8Z,11Z,14Z,17Z)-eicosapentaenoyl-CoA + H2O -> CoA + EPA + H+  (cytosol)
   Genes: ACOT7 or ACOT2 or BAAT or ACOT4 or ACOT1 or ACOT6
   KEGG R08179 Closed in the default model.

42. MAR00366, EC 3.1.2.2
   (7Z,10Z,13Z,16Z,19Z)-docosapentaenoyl-CoA + H2O -> CoA + DPA + H+  (cytosol)
   Genes: ACOT7 or ACOT2 or BAAT or ACOT4 or ACOT1 or ACOT6
   KEGG R08189 Closed in the default model.

43. MAR00370, EC 3.1.2.2
   (9Z,12Z,15Z,18Z,21Z)-tetracosapentaenoyl-CoA + H2O -> (9Z,12Z,15Z,18Z,21Z)-TPA + CoA + H+  (cytosol)
   Genes: ACOT7 or ACOT2 or BAAT or ACOT4 or ACOT1 or ACOT6 Closed in the default model.

44. MAR00374, EC 3.1.2.2
   (6Z,9Z,12Z,15Z,18Z,21Z)-tetracosahexaenoyl-CoA + H2O -> (6Z,9Z,12Z,15Z,18Z,21Z)-THA + CoA + H+  (cytosol)
   Genes: ACOT7 or ACOT2 or BAAT or ACOT4 or ACOT1 or ACOT6 Closed in the default model.

45. MAR00378, EC 3.1.2.2
   (4Z,7Z,10Z,13Z,16Z,19Z)-docosahexaenoyl-CoA + H2O -> CoA + DHA + H+  (cytosol)
   Genes: ACOT7 or ACOT2 or BAAT or ACOT4 or ACOT1 or ACOT6
   KEGG R08180 Closed in the default model.

46. MAR00382, EC 3.1.2.2
   (11Z,14Z,17Z)-eicosatrienoyl-CoA + H2O -> (11Z,14Z,17Z)-eicosatrienoic acid + CoA + H+  (cytosol)
   Genes: ACOT7 or ACOT2 or BAAT or ACOT4 or ACOT1 or ACOT6
   KEGG R08192 Closed in the default model.

47. MAR00386, EC 3.1.2.2
   13,16,19-docosatrienoyl-CoA + H2O -> 13,16,19-docosatrienoic acid + CoA + H+  (cytosol)
   Genes: ACOT7 or ACOT2 or BAAT or ACOT4 or ACOT1 or ACOT6 Closed in the default model.

48. MAR00390, EC 3.1.2.2
   10,13,16,19-docosatetraenoyl-CoA + H2O -> 10,13,16,19-docosatetraenoic acid + CoA + H+  (cytosol)
   Genes: ACOT7 or ACOT2 or BAAT or ACOT4 or ACOT1 or ACOT6 Closed in the default model.

49. MAR00394, EC 3.1.2.2
   12,15,18,21-tetracosatetraenoyl-CoA + H2O -> 12,15,18,21-tetracosatetraenoic acid + CoA + H+  (cytosol)
   Genes: ACOT7 or ACOT2 or BAAT or ACOT4 or ACOT1 or ACOT6 Closed in the default model.

50. MAR00398, EC 3.1.2.2
   H2O + linoleoyl-CoA -> CoA + H+ + linoleate  (cytosol)
   Genes: ACOT7 or ACOT2 or BAAT or ACOT4 or ACOT1 or ACOT6
   KEGG R08177 Closed in the default model.

51. MAR00402, EC 3.1.2.2
   gamma-linolenoyl-CoA + H2O -> CoA + gamma-linolenate + H+  (cytosol)
   Genes: ACOT7 or ACOT2 or BAAT or ACOT4 or ACOT1 or ACOT6
   KEGG R08181 Closed in the default model.

52. MAR00406, EC 3.1.2.2
   dihomo-gamma-linolenoyl-CoA + H2O -> CoA + dihomo-gamma-linolenate + H+  (cytosol)
   Genes: ACOT7 or ACOT2 or BAAT or ACOT4 or ACOT1 or ACOT6
   KEGG R08182 Closed in the default model.

53. MAR00410, EC 3.1.2.2
   arachidonyl-CoA + H2O -> arachidonate + CoA + H+  (cytosol)
   Genes: ACOT7 or ACOT2 or BAAT or ACOT4 or ACOT1 or ACOT6
   KEGG R08183 Closed in the default model.

54. MAR00414, EC 3.1.2.2
   (7Z,10Z,13Z,16Z)-docosatetraenoyl-CoA + H2O -> adrenic acid + CoA + H+  (cytosol)
   Genes: ACOT7 or ACOT2 or BAAT or ACOT4 or ACOT1 or ACOT6
   KEGG R08191 Closed in the default model.

55. MAR00418, EC 3.1.2.2
   (9Z,12Z,15Z,18Z)-tetracosatetraenoyl-CoA + H2O -> (9Z,12Z,15Z,18Z)-TTA + CoA + H+  (cytosol)
   Genes: ACOT7 or ACOT2 or BAAT or ACOT4 or ACOT1 or ACOT6 Closed in the default model.

56. MAR00422, EC 3.1.2.2
   (6Z,9Z,12Z,15Z,18Z)-tetracosapentaenoyl-CoA + H2O -> (6Z,9Z,12Z,15Z,18Z)-TPA + CoA + H+  (cytosol)
   Genes: ACOT7 or ACOT2 or BAAT or ACOT4 or ACOT1 or ACOT6 Closed in the default model.

57. MAR00426, EC 3.1.2.2
   (4Z,7Z,10Z,13Z,16Z)-docosapentaenoyl-CoA + H2O -> (4Z,7Z,10Z,13Z,16Z)-DPA + CoA + H+  (cytosol)
   Genes: ACOT7 or ACOT2 or BAAT or ACOT4 or ACOT1 or ACOT6 Closed in the default model.

58. MAR00430, EC 3.1.2.2
   (11Z,14Z)-eicosadienoyl-CoA + H2O -> (11Z,14Z)-eicosadienoic acid + CoA + H+  (cytosol)
   Genes: ACOT7 or ACOT2 or BAAT or ACOT4 or ACOT1 or ACOT6
   KEGG R08190 Closed in the default model.

59. MAR00434, EC 3.1.2.2
   (13Z,16Z)-docosadienoyl-CoA + H2O -> (13Z,16Z)-docosadienoic acid + CoA + H+  (cytosol)
   Genes: ACOT7 or ACOT2 or BAAT or ACOT4 or ACOT1 or ACOT6
   KEGG R08273 Closed in the default model.

60. MAR00438, EC 3.1.2.2
   10,13,16-docosatrienoyl-CoA + H2O -> 10,13,16-docosatriynoic acid + CoA + H+  (cytosol)
   Genes: ACOT7 or ACOT2 or BAAT or ACOT4 or ACOT1 or ACOT6 Closed in the default model.

61. MAR03475, EC 3.1.2.27
   acetyl-CoA + H2O -> acetate + CoA + H+  (peroxisome)
   Genes: ACOT8
   Evidence: PMID 10092594, 16756494
   Rhea 20290, 20289; KEGG R00227; MetaNetX MNXR95363 Closed in the default model.

62. MAR03477
   formyl-CoA + H2O -> CoA + formate + H+  (cytosol)
   Evidence: PMID 9166898
   Rhea 19742, 19741; KEGG R00521; MetaNetX MNXR99473

Genes: ACOT7, ACOT2, ACOT9, BAAT, ACOT4, ACOT1, ACOT6, ACOT8

Subsystem: Acyl-CoA hydrolysis